SRR9221893.asm1 (Gibbons-Lab/2021_microbiome_course_data): Alanine and Aspartate Metabolism
Organism: an organism or community that the file does not name
7 reactions and 13 genes.
The model file names no subsystems; reactions are grouped by the subsystem or pathway that their identifiers have in BiGG, VMH, KEGG or MetaCyc, so a group may be only a fragment of its pathway.

- L-Alanine ⇌ D-Alanine in the cytosol. Alanine racemase (EC 5.1.1.1), encoded by k79_103_28 or k79_36_17.
- 2-Oxoglutarate + L-Alanine ⇌ L-Glutamate + Pyruvate in the cytosol. L-alanine transaminase (EC 2.6.1.2), encoded by k79_16_20 or k79_64_50.
- 2-Oxoglutarate + L-Aspartate ⇌ L-Glutamate + Oxaloacetate in the cytosol. Aspartate transaminase (EC 2.6.1.1), encoded by k79_16_20 or k79_21_23 or k79_64_50 or k79_68_140 or k79_83_2.
- L-Asparagine + H2O → L-Aspartate + Ammonium in the periplasm. L-asparaginase (EC 3.5.1.1, 3.5.1.38, 3.5.5.4), encoded by k79_21_9.
- L-Asparagine + H2O → L-Aspartate + Ammonium in the cytosol. L-asparaginase (EC 3.5.1.1, 3.5.1.38, 3.5.5.4), encoded by k79_11_50 or k79_11_53 or k79_19_19 or k79_21_9.
- L-Aspartate + ATP + L-Glutamine + H2O → AMP + L-Asparagine + L-Glutamate + H+ + Diphosphate in the cytosol. Asparagine synthase (glutamine-hydrolysing) (EC 6.3.5.4), encoded by k79_11_53 or k79_66_91.
- L-Aspartate + ATP + Ammonium → AMP + L-Asparagine + H+ + Diphosphate in the cytosol. Asparagine synthetase (EC 6.3.1.1, 6.3.5.4), encoded by k79_11_53 or k79_21_9 or k79_89_60.